One subsystem of AGORA2 Staphylococcus aureus M1142, a genome-scale metabolic model of Staphylococcus aureus M1142, version 2.01: 11 reactions and 3 genes.

- ATP + Cobinamide + H+ <-> Adenosyl cobinamide + triphosphate(5-) in the cytosol. Cobinamide adenyltransferase (EC 2.5.1.17), no gene assigned. MetaNetX MNXR81868.
- Adenosyl cobinamide + ATP -> Adenosyl cobinamide phosphate + ADP + H+ in the cytosol. Adenosyl cobinamide kinase (EC 2.7.1.156), no gene assigned. MetaNetX MNXR81559.
- Adenosyl cobinamide phosphate + GTP + H+ -> Adenosine-GDP-cobinamide + Diphosphate in the cytosol. Adenosyl cobinamide phosphate guanyltransferase (EC 2.7.1.156), no gene assigned. MetaNetX MNXR356.
- Adenosine-GDP-cobinamide + N1-(alpha-D-ribosyl)-5,6-dimethylbenzimidazole -> Adenosylcobalamin + GMP + H+ in the cytosol. Adenosylcobalamin 5-phosphate synthase (EC 3.1.3.73), no gene assigned. MetaNetX MNXR81563.
- ATP + Cob(I)alamin + H+ <-> Adenosylcobalamin + triphosphate(5-) in the cytosol. cob(I)alamin adenosyltransferase (EC 2.5.1.17), no gene assigned. MetaNetX MNXR81874.
- 2 S-Adenosyl-L-methionine + Coproporphyrinogen III -> 2 CO2 + 2 5-Deoxyadenosine + 2 L-methionine + Protoporphyrinogen IX in the cytosol. Oxygen Independent coproporphyrinogen-III oxidase (EC 1.3.99.22), no gene assigned. MetaNetX MNXR1273.
- N1-(5-Phospho-alpha-D-ribosyl)-5,6-dimethylbenzimidazole + H2O -> phosphate + N1-(alpha-D-ribosyl)-5,6-dimethylbenzimidazole in the cytosol. alpha-ribazole 5-phosphate phosphatase (EC 3.1.3.-), no gene assigned. MetaNetX MNXR4671.
- S-Adenosyl-L-methionine + Uroporphyrinogen III <-> S-Adenosyl-L-homocysteine + H+ + Precorrin 1 in the cytosol. S adenosyl L methionine uroporphyrinogen III C methyltransferase, encoded by WW9_RS13125. MetaNetX MNXR5475.
- S-Adenosyl-L-methionine + Precorrin 1 <-> S-Adenosyl-L-homocysteine + dihydrosirohydrochlorin in the cytosol. S adenosyl L methionine precorrin 1 C methyltransferase, encoded by WW9_RS13125. MetaNetX MNXR6043.
- dihydrosirohydrochlorin + NAD+ -> H+ + NADH + sirohydrochlorin in the cytosol. sirohydrochlorin dehydrogenase (NAD) (EC 1.3.1.76, 2.1.1.107), encoded by 1169267.3.1821_2.peg or 1169267.3.2038_1.peg. MetaNetX MNXR69898.
- Fe2+ + sirohydrochlorin -> 3 H+ + Siroheme in the cytosol. sirohydrochlorin ferrochelatase (EC 2.1.1.107, 1.3.1.76, 4.99.1.4), no gene assigned. MetaNetX MNXR69900.

Genes: WW9_RS13125, 1169267.3.1821_2.peg, 1169267.3.2038_1.peg

Subsystem: Vitamin B12 metabolism